1338_or_mb1_mdr_rdr_dp_mb2_lib_bz_fix (JorgeAEP/JorgeEspejel_MasterThesis): Xenobiotic tolerance
Organism: an organism or community that the file does not name
11 reactions and 4 genes.
The model file names no subsystems; reactions are grouped by the subsystem or pathway that their identifiers have in BiGG, VMH, KEGG or MetaCyc, so a group may be only a fragment of its pathway.

- H+ + 2 Nicotinamide adenine dinucleotide phosphate - reduced + 2 4 6 Trinitrotoluene => 4 Hydroxylamino 2 6 dinitrotoluene + H2O + 2 Nicotinamide adenine dinucleotide phosphate in the cytosol. TNT nitroreductase 4 Hydroxylamino 2 6 dinitrotoluene, encoded by JHFHOD_00389 or JHFHOD_05912.
- 4 Hydroxylamino 2 6 dinitrotoluene + 2 4 6 trinitrotoluene Meisenheimer dihydride complex => N N bis 3 5 dinitrotolyl amine + H2O + Nitrite in the cytosol. 2 4 6 dinitrotoluene meisenheimer dihydrideTNT derived hydroxylamines condensation, spontaneous (no gene).
- N N bis 3 5 dinitrotolyl amine [cytosol] + H+ [periplasm] => N N bis 3 5 dinitrotolyl amine [extracellular space] + H+ [cytosol]. N N bis 3 5 dinitrotolyl  amine extrusion pump, encoded by JHFHOD_01791 and JHFHOD_04863.
- H+ + 2 Nicotinamide adenine dinucleotide - reduced + 2 4 6 Trinitrotoluene => 4 Hydroxylamino 2 6 dinitrotoluene + H2O + 2 Nicotinamide adenine dinucleotide in the cytosol. TNT nitroreductase 4 Hydroxylamino 2 6 dinitrotoluene, encoded by JHFHOD_00389.
- H+ + 2 Nicotinamide adenine dinucleotide phosphate - reduced + 2 4 6 Trinitrotoluene => 2 Hydroxylamino 4 6 dinitrotoluene + H2O + 2 Nicotinamide adenine dinucleotide phosphate in the cytosol. TNT nitroreductase 2 Hydroxylamino 4 6 dinitrotoluene, encoded by JHFHOD_00389 or JHFHOD_05912.
- 2 Hydroxylamino 4 6 dinitrotoluene + 2 4 6 trinitrotoluene Meisenheimer dihydride complex => N 2 methyl 3 5 dinitrophenyl 4 methyl 3 5 dinitroaniline + H2O + Nitrite in the cytosol. 2 4 6 dinitrotoluene meisenheimer dihydrideTNT derived hydroxylamines condensation, spontaneous (no gene).
- N 2 methyl 3 5 dinitrophenyl 4 methyl 3 5 dinitroaniline [cytosol] + H+ [periplasm] => N 2 methyl 3 5 dinitrophenyl 4 methyl 3 5 dinitroaniline [extracellular space] + H+ [cytosol]. N  2 methyl 3 5 dinitrophenyl  4 methyl 3 5 dinitroaniline extrusion pump, encoded by JHFHOD_01791 and JHFHOD_04863.
- H+ + 2 Nicotinamide adenine dinucleotide - reduced + 2 4 6 Trinitrotoluene => 2 Hydroxylamino 4 6 dinitrotoluene + H2O + 2 Nicotinamide adenine dinucleotide in the cytosol. TNT nitroreductase 2 Hydroxylamino 4 6 dinitrotoluene, encoded by JHFHOD_00389.
- H+ + Nicotinamide adenine dinucleotide phosphate - reduced + 2 2 4 6 Trinitrotoluene => Nicotinamide adenine dinucleotide phosphate + 2 2 4 6 Trinitrotoluene Meisenheimer monohydride complex in the cytosol. TNT nitroreductase Meisenheimer monohydride complex forming, encoded by JHFHOD_00389.
- H+ + Nicotinamide adenine dinucleotide phosphate - reduced + 2 2 4 6 Trinitrotoluene Meisenheimer monohydride complex => Nicotinamide adenine dinucleotide phosphate + 2 2 4 6 trinitrotoluene Meisenheimer dihydride complex in the cytosol. TNT nitroreductase Meisenheimer dihydride complex forming, encoded by JHFHOD_00389.
- H+ [periplasm] + 2 4 6 Trinitrotoluene [cytosol] => H+ [cytosol] + 2 4 6 Trinitrotoluene [extracellular space]. 2 4 6 trinitrotoluene extrusion pump, encoded by JHFHOD_01791 and JHFHOD_04863.